Purine metabolism in an organism or community that the file does not name
Subsystem of bin_24_unicycler (gzampieri/coco_paper), a genome-scale metabolic model of an organism or community that the file does not name. It holds 3 reactions.
The model file names no subsystems; reactions are grouped by the subsystem or pathway that their identifiers have in BiGG, VMH, KEGG or MetaCyc, so a group may be only a fragment of its pathway.

- 5-Amino-1-(5-Phospho-D-ribosyl)imidazole-4-carboxamide + ATP + Formate → ADP + 5-Formamido-1-(5-phospho-D-ribosyl)imidazole-4-carboxamide + Phosphate in the cytosol. AICART2 (EC 6.3.4.23), no gene assigned.
- ATP + Deoxyguanosine → ADP + DGMP + H+ in the cytosol. Deoxyguanosine kinase (EC 2.7.1.113, 2.7.1.145, 2.7.1.74), no gene assigned.
- Guanosine + H2O → Guanine + D-Ribose in the cytosol. Gnnuc (EC 3.2.2.8), no gene assigned.